Pathway: Biosynthesis of cofactors - Rhodanobacter denitrificans (part 2 of 2)
KEGG pathway rhd01240
Organism: Rhodanobacter denitrificans (Prokaryotes > Bacteria > other Gammaproteobacteria > Rhodanobacter)
The steps and any description are KEGG's general ones. This genome's genes are matched to them by orthology.

Ubiquinone biosynthesis, prokaryotes, chorismate (+ polyprenyl-PP) => ubiquinol (module M00117, partly present):
7) 2-Methoxy-6-all-trans-polyprenyl-1,4-benzoquinol => 5-Methoxy-2-methyl-3-(all-trans-polyprenyl)benzene-1,4-diol. S-Adenosyl-L-methionine + 2-Methoxy-6-all-trans-polyprenyl-1,4-benzoquinol <=> S-Adenosyl-L-homocysteine + 5-Methoxy-2-methyl-3-(all-trans-polyprenyl)benzene-1,4-diol (R09737, EC 2.1.1.201). Catalysed by demethylmenaquinone methyltransferase / 2-methoxy-6-polyprenyl-1,4-benzoquinol methylase: R2APBS1_3565.
8) 5-Methoxy-2-methyl-3-(all-trans-polyprenyl)benzene-1,4-diol => 3-Demethylubiquinol. 5-Methoxy-2-methyl-3-(all-trans-polyprenyl)benzene-1,4-diol + Reduced acceptor + Oxygen <=> 3-Demethylubiquinol + Acceptor + H2O (R12067, EC 1.14.99.60). Catalysed by 3-demethoxyubiquinol 3-hydroxylase: R2APBS1_3383.
9) 3-Demethylubiquinol => Ubiquinol. S-Adenosyl-L-methionine + 3-Demethylubiquinol <=> S-Adenosyl-L-homocysteine + Ubiquinol (R12657, EC 2.1.1.64). Catalysed by 2-polyprenyl-6-hydroxyphenyl methylase / 3-demethylubiquinone-9 3-methyltransferase: R2APBS1_1193, R2APBS1_3640.

Pimeloyl-ACP biosynthesis, BioC-BioH pathway, malonyl-ACP => pimeloyl-ACP (module M00572, partly present):
1) Malonyl-[acyl-carrier protein] => Malonyl-[acp] methyl ester. S-Adenosyl-L-methionine + Malonyl-[acyl-carrier protein] <=> S-Adenosyl-L-homocysteine + Malonyl-[acp] methyl ester (R09543, EC 2.1.1.197). Catalysed by malonyl-CoA O-methyltransferase: R2APBS1_0669, R2APBS1_3672.
2) Malonyl-[acp] methyl ester => 3-Ketoglutaryl-[acp] methyl ester. Malonyl-[acp] methyl ester + Malonyl-[acyl-carrier protein] <=> 3-Ketoglutaryl-[acp] methyl ester + CO2 + Acyl-carrier protein (R10115, EC 2.3.1.179, 2.3.1.41). Catalysed by 3-oxoacyl-[acyl-carrier-protein] synthase I: R2APBS1_2913, R2APBS1_3758; 3-oxoacyl-[acyl-carrier-protein] synthase II: R2APBS1_1450.
3) 3-Ketoglutaryl-[acp] methyl ester => 3-Hydroxyglutaryl-[acp] methyl ester. 3-Ketoglutaryl-[acp] methyl ester + NADPH + H+ <=> 3-Hydroxyglutaryl-[acp] methyl ester + NADP+ (R10116, EC 1.1.1.100). Catalysed by 3-oxoacyl-[acyl-carrier protein] reductase: R2APBS1_1172, R2APBS1_1448, R2APBS1_3762.
4) 3-Hydroxyglutaryl-[acp] methyl ester => Enoylglutaryl-[acp] methyl ester. 3-Hydroxyglutaryl-[acp] methyl ester <=> Enoylglutaryl-[acp] methyl ester + H2O (R10117, EC 4.2.1.59). Catalysed by 3-hydroxyacyl-[acyl-carrier-protein] dehydratase: R2APBS1_1032, R2APBS1_3767.
5) Enoylglutaryl-[acp] methyl ester => Glutaryl-[acp] methyl ester. Reaction R10118. No gene is listed for this step.
6) Glutaryl-[acp] methyl ester => 3-Ketopimeloyl-[acp] methyl ester. Glutaryl-[acp] methyl ester + Malonyl-[acyl-carrier protein] <=> 3-Ketopimeloyl-[acp] methyl ester + CO2 + Acyl-carrier protein (R10119, EC 2.3.1.179, 2.3.1.41). Catalysed by 3-oxoacyl-[acyl-carrier-protein] synthase I: R2APBS1_2913, R2APBS1_3758; 3-oxoacyl-[acyl-carrier-protein] synthase II: R2APBS1_1450.
7) 3-Ketopimeloyl-[acp] methyl ester => 3-Hydroxypimeloyl-[acp] methyl ester. 3-Ketopimeloyl-[acp] methyl ester + NADPH + H+ <=> 3-Hydroxypimeloyl-[acp] methyl ester + NADP+ (R10120, EC 1.1.1.100). Catalysed by 3-oxoacyl-[acyl-carrier protein] reductase: R2APBS1_1172, R2APBS1_1448, R2APBS1_3762.
8) 3-Hydroxypimeloyl-[acp] methyl ester => Enoylpimeloyl-[acp] methyl ester. 3-Hydroxypimeloyl-[acp] methyl ester <=> Enoylpimeloyl-[acp] methyl ester + H2O (R10121, EC 4.2.1.59). Catalysed by 3-hydroxyacyl-[acyl-carrier-protein] dehydratase: R2APBS1_1032, R2APBS1_3767.
9) Enoylpimeloyl-[acp] methyl ester => Pimeloyl-[acyl-carrier protein] methyl ester. Reaction R10122. No gene is listed for this step.
10) Pimeloyl-[acyl-carrier protein] methyl ester => Pimeloyl-[acyl-carrier protein]. Pimeloyl-[acyl-carrier protein] methyl ester + H2O <=> Pimeloyl-[acyl-carrier protein] + Methanol (R09725, EC 3.1.1.85). Catalysed by pimeloyl-[acyl-carrier protein] methyl ester esterase: R2APBS1_3671.

Heme biosynthesis, bacteria, glutamyl-tRNA => coproporphyrin III => heme (module M00926, partly present):
1) L-Glutamyl-tRNA(Glu) => (S)-4-Amino-5-oxopentanoate. Reaction R04109 (R2APBS1_0949), as in step 2 of module M00121.
2) (S)-4-Amino-5-oxopentanoate => 5-Aminolevulinate. Reaction R02272 (R2APBS1_0384), as in step 3 of module M00121.
3) 5-Aminolevulinate => Porphobilinogen. Reaction R00036 (R2APBS1_3540), as in step 4 of module M00121.
4) Porphobilinogen => Hydroxymethylbilane. Reaction R00084 (R2APBS1_3913), as in step 5 of module M00121.
5) Hydroxymethylbilane => Uroporphyrinogen III. Reaction R03165 (R2APBS1_0326), as in step 6 of module M00121.
6) Uroporphyrinogen III => Coproporphyrinogen III. Reaction R03197 (R2APBS1_0835), as in step 7 of module M00121.
7) Coproporphyrinogen III => Coproporphyrin III. Coproporphyrinogen III + 3 Oxygen <=> Coproporphyrin III + 3 Hydrogen peroxide (R04178, EC 1.3.3.15). Catalysed by protoporphyrinogen/coproporphyrinogen III oxidase: R2APBS1_2525.
8) Coproporphyrin III => Fe-coproporphyrin III. Fe-coproporphyrin III + 2 H+ <=> Coproporphyrin III + Fe2+ (R11329, EC 4.99.1.9). Catalysed by protoporphyrin/coproporphyrin ferrochelatase: R2APBS1_2524, R2APBS1_3508.
9) Fe-coproporphyrin III => Heme. Reaction R11522. No gene is listed for this step.

NAD biosynthesis, tryptophan => quinolinate => NAD (module M00912, partly present):
1) L-Tryptophan => L-Formylkynurenine. L-Tryptophan + Oxygen <=> L-Formylkynurenine (R00678, EC 1.13.11.11). Catalysed by tryptophan 2,3-dioxygenase: R2APBS1_0532.
2) L-Formylkynurenine => L-Kynurenine. Reaction R01959. No gene is listed for this step.
3) L-Kynurenine => 3-Hydroxy-L-kynurenine. L-Kynurenine + Oxygen + NADPH + H+ <=> 3-Hydroxy-L-kynurenine + NADP+ + H2O (R01960, EC 1.14.13.9). Catalysed by kynurenine 3-monooxygenase: R2APBS1_2390.
4) 3-Hydroxy-L-kynurenine => 3-Hydroxyanthranilate. 3-Hydroxy-L-kynurenine + H2O <=> 3-Hydroxyanthranilate + L-Alanine (R02668, EC 3.7.1.3). Catalysed by kynureninase: R2APBS1_1216.
5) 3-Hydroxyanthranilate => 2-Amino-3-carboxymuconate semialdehyde. 3-Hydroxyanthranilate + Oxygen <=> 2-Amino-3-carboxymuconate semialdehyde (R02665, EC 1.13.11.6). Catalysed by 3-hydroxyanthranilate 3,4-dioxygenase: R2APBS1_1382.
6) 2-Amino-3-carboxymuconate semialdehyde => Quinolinate. Quinolinate + H2O <=> 2-Amino-3-carboxymuconate semialdehyde (R04293). Non-enzymatic.
7) Quinolinate => Nicotinate D-ribonucleotide. Reaction R03348 (R2APBS1_2937), as in step 3 of module M00115.
8) Nicotinate D-ribonucleotide => Deamino-NAD+. Reaction R03005 (R2APBS1_1137), as in step 4 of module M00115.
9) Deamino-NAD+ => NAD+. Reaction R00257 (R2APBS1_0699), as in step 5 of module M00115.

De novo pyrimidine biosynthesis, glutamine (+ PRPP) => UMP (module M00051, partly present):
1) L-Glutamine => Carbamoyl phosphate. 2 ATP + L-Glutamine + HCO3- + H2O <=> 2 ADP + Orthophosphate + L-Glutamate + Carbamoyl phosphate (R00575, EC 6.3.5.5). Catalysed by carbamoyl-phosphate synthase large subunit: R2APBS1_1818; carbamoyl-phosphate synthase small subunit: R2APBS1_1819.
2) Carbamoyl phosphate => N-Carbamoyl-L-aspartate. Carbamoyl phosphate + L-Aspartate <=> Orthophosphate + N-Carbamoyl-L-aspartate (R01397, EC 2.1.3.2). Catalysed by aspartate carbamoyltransferase catalytic subunit: R2APBS1_0855.
3) N-Carbamoyl-L-aspartate => (S)-Dihydroorotate. (S)-Dihydroorotate + H2O <=> N-Carbamoyl-L-aspartate (R01993, EC 3.5.2.3). Catalysed by dihydroorotase: R2APBS1_3538.
4) (S)-Dihydroorotate => Orotate. (S)-Dihydroorotate + Quinone <=> Orotate + Hydroquinone (R01868, EC 1.3.5.2). Catalysed by dihydroorotate dehydrogenase: R2APBS1_2418.
5) Orotate + 5-Phospho-alpha-D-ribose 1-diphosphate => Orotidine 5'-phosphate. Orotidine 5'-phosphate + Diphosphate <=> Orotate + 5-Phospho-alpha-D-ribose 1-diphosphate (R01870, EC 2.4.2.10). Catalysed by orotate phosphoribosyltransferase: R2APBS1_3849.
6) Orotidine 5'-phosphate => UMP. Orotidine 5'-phosphate <=> UMP + CO2 (R00965, EC 4.1.1.23). Catalysed by orotidine-5'-phosphate decarboxylase: R2APBS1_0768.

Pyridoxal phosphate biosynthesis, erythrose-4P => pyridoxal-P (module M00124, partly present):
1) D-Erythrose 4-phosphate <=> 4-Phospho-D-erythronate. Reaction R01825. No gene is listed for this step.
2) 4-Phospho-D-erythronate <=> 2-Oxo-3-hydroxy-4-phosphobutanoate. Reaction R04210. No gene is listed for this step.
3) 2-Oxo-3-hydroxy-4-phosphobutanoate <=> O-Phospho-4-hydroxy-L-threonine. O-Phospho-4-hydroxy-L-threonine + 2-Oxoglutarate <=> 2-Oxo-3-hydroxy-4-phosphobutanoate + L-Glutamate (R05085, EC 2.6.1.52). Catalysed by phosphoserine aminotransferase: R2APBS1_1613.
4) O-Phospho-4-hydroxy-L-threonine => 2-Amino-3-oxo-4-phosphonooxybutyrate. O-Phospho-4-hydroxy-L-threonine + NAD+ <=> 2-Amino-3-oxo-4-phosphonooxybutyrate + NADH + H+ (R05681, EC 1.1.1.262). Catalysed by 4-hydroxythreonine-4-phosphate dehydrogenase: R2APBS1_3255.
5) 2-Amino-3-oxo-4-phosphonooxybutyrate => 3-Amino-2-oxopropyl phosphate. 2-Amino-3-oxo-4-phosphonooxybutyrate <=> 3-Amino-2-oxopropyl phosphate + CO2 (R07406, EC 1.1.1.262). Catalysed by 4-hydroxythreonine-4-phosphate dehydrogenase: R2APBS1_3255.
6) 3-Amino-2-oxopropyl phosphate => Pyridoxine phosphate. 3-Amino-2-oxopropyl phosphate + 1-Deoxy-D-xylulose 5-phosphate <=> Pyridoxine phosphate + Orthophosphate + 2 H2O (R05838, EC 2.6.99.2). Catalysed by pyridoxine 5-phosphate synthase: R2APBS1_0010.
7) Pyridoxine phosphate => Pyridoxal phosphate. Pyridoxine phosphate + Oxygen <=> Hydrogen peroxide + Pyridoxal phosphate (R00278, EC 1.4.3.5). Catalysed by pyridoxamine 5'-phosphate oxidase: R2APBS1_0843.

C1-unit interconversion, prokaryotes (module M00140, partly present):
1) Tetrahydrofolate => 5,10-Methylenetetrahydrofolate. 5,10-Methylenetetrahydrofolate + Glycine + H2O <=> Tetrahydrofolate + L-Serine (R00945, EC 2.1.2.1). Catalysed by glycine hydroxymethyltransferase: R2APBS1_0770.
2) 5,10-Methylenetetrahydrofolate <=> 5,10-Methenyltetrahydrofolate. 5,10-Methylenetetrahydrofolate + NADP+ <=> 5,10-Methenyltetrahydrofolate + NADPH (R01220, EC 1.5.1.5). Catalysed by methylenetetrahydrofolate dehydrogenase (NADP+) / methenyltetrahydrofolate cyclohydrolase: R2APBS1_1770.
3) 5,10-Methenyltetrahydrofolate <=> 10-Formyltetrahydrofolate. 5,10-Methenyltetrahydrofolate + H2O <=> 10-Formyltetrahydrofolate + H+ (R01655, EC 3.5.4.9). Catalysed by methylenetetrahydrofolate dehydrogenase (NADP+) / methenyltetrahydrofolate cyclohydrolase: R2APBS1_1770.
4) 10-Formyltetrahydrofolate => Tetrahydrofolate. Reaction R00943. No gene is listed for this step.

Further reactions:
- 1,4-Dihydroxy-2-naphthoyl-CoA => 1,4-Dihydroxy-2-naphthoate. 1,4-Dihydroxy-2-naphthoyl-CoA + H2O <=> 1,4-Dihydroxy-2-naphthoate + CoA (R07262, EC 3.1.2.28). Catalysed by 1,4-dihydroxy-2-naphthoyl-CoA hydrolase: R2APBS1_0321.
- Hydrogenobyrinate a,c diamide => Cob(II)yrinate a,c diamide. Hydrogenobyrinate a,c diamide + Cobalt ion + ATP + H2O <=> Cob(II)yrinate a,c diamide + Orthophosphate + ADP + H+ (R05227, EC 6.6.1.2). Catalysed by cobaltochelatase CobS: R2APBS1_1887.
- 4-Amino-5-hydroxymethyl-2-methylpyrimidine diphosphate + 2-(2-Carboxy-4-methylthiazol-5-yl)ethyl phosphate => Thiamin monophosphate. 4-Amino-5-hydroxymethyl-2-methylpyrimidine diphosphate + 2-(2-Carboxy-4-methylthiazol-5-yl)ethyl phosphate <=> Thiamin monophosphate + Diphosphate + CO2 (R10712, EC 2.5.1.3). Catalysed by thiamine-phosphate pyrophosphorylase: R2APBS1_0385.
- Thiamin monophosphate => Thiamin diphosphate. ATP + Thiamin monophosphate <=> ADP + Thiamin diphosphate (R00617, EC 2.7.4.16). Catalysed by thiamine-monophosphate kinase: R2APBS1_0781.
- Demethylmenaquinol => Menaquinol. Demethylmenaquinol + S-Adenosyl-L-methionine <=> Menaquinol + S-Adenosyl-L-homocysteine (R09736, EC 2.1.1.163). Catalysed by demethylmenaquinone methyltransferase / 2-methoxy-6-polyprenyl-1,4-benzoquinol methylase: R2APBS1_3565.
- Cob(II)yrinate a,c diamide => Adenosyl cobyrinate a,c diamide. 2 ATP + 2 Cob(II)yrinate a,c diamide + [Reduced NADPH---hemoprotein reductase] <=> 2 Triphosphate + 2 Adenosyl cobyrinate a,c diamide + [Oxidized NADPH---hemoprotein reductase] (R12184, EC 2.5.1.17). Catalysed by cob(I)alamin adenosyltransferase: R2APBS1_3251.
- D-Glucose 1-phosphate => UDP-glucose. UTP + D-Glucose 1-phosphate <=> Diphosphate + UDP-glucose (R00289, EC 2.7.7.9). Catalysed by UTP--glucose-1-phosphate uridylyltransferase: R2APBS1_1805.
- UDP-glucose => UDP-glucuronate. UDP-glucose + H2O + 2 NAD+ <=> UDP-glucuronate + 2 NADH + 2 H+ (R00286, EC 1.1.1.22). Catalysed by UDPglucose 6-dehydrogenase: R2APBS1_2246.
- Thiamin monophosphate => Thiamine. Thiamin monophosphate + H2O <=> Thiamine + Orthophosphate (R02135, EC 3.1.3.1). Catalysed by alkaline phosphatase: R2APBS1_3632.
- GTP => (8S)-3',8-Cyclo-7,8-dihydroguanosine 5'-triphosphate. GTP + S-Adenosyl-L-methionine + Reduced acceptor <=> (8S)-3',8-Cyclo-7,8-dihydroguanosine 5'-triphosphate + 5'-Deoxyadenosine + L-Methionine + Acceptor (R09394, EC 4.1.99.22). Catalysed by GTP 3',8-cyclase: R2APBS1_2905.
- Precursor Z => Molybdopterin. Precursor Z + 2 Thiocarboxy-[sulfur-carrier protein] <=> Molybdopterin + 2 Sulfur-carrier protein (R09395, EC 2.8.1.12). Catalysed by molybdopterin synthase catalytic subunit: R2APBS1_2901.
- Adenylated molybdopterin => Molybdoenzyme molybdenum cofactor. Adenylated molybdopterin + Molybdate <=> Molybdoenzyme molybdenum cofactor + AMP + H2O (R09735, EC 2.10.1.1). Catalysed by molybdopterin molybdotransferase: R2APBS1_2903.
- 3-Aminopropanal => beta-Alanine. 3-Aminopropanal + NAD+ + H2O <=> beta-Alanine + NADH + H+ (R00904, EC 1.2.1.3). Catalysed by aldehyde dehydrogenase (NAD+): R2APBS1_0097.
- 8-Amino-7-(carboxyamino)nonanoate => Dethiobiotin. 8-Amino-7-(carboxyamino)nonanoate + ATP <=> Dethiobiotin + ADP + Orthophosphate (R12934, EC 6.3.3.3). Catalysed by dethiobiotin synthetase: R2APBS1_0265.
- 4-Amino-4-deoxychorismate => 4-Aminobenzoate. 4-Amino-4-deoxychorismate <=> 4-Aminobenzoate + Pyruvate (R05553, EC 4.1.3.38). Catalysed by 4-amino-4-deoxychorismate lyase: R2APBS1_1452.
- Phylloquinone => Phylloquinol. Phylloquinone + NADH + H+ <=> Phylloquinol + NAD+ (R03816, EC 1.6.5.2). Catalysed by NAD(P)H dehydrogenase (quinone): R2APBS1_0943.
- Heme => Heme O. Heme + H2O + trans,trans-Farnesyl diphosphate <=> Heme O + Diphosphate (R07411, EC 2.5.1.141). Catalysed by heme o synthase: R2APBS1_0283.
- Heme O => Heme A. Heme O + H2O + 2 Acceptor <=> Heme A + 2 Reduced acceptor (R07412, EC 1.17.99.9). Catalysed by heme a synthase: R2APBS1_0282.
- GTP => 7,8-Dihydroneopterin 3'-triphosphate. GTP + H2O <=> 7,8-Dihydroneopterin 3'-triphosphate + Formate (R00424, EC 3.5.4.16). Catalysed by GTP cyclohydrolase IA: R2APBS1_0126, R2APBS1_0312; GTP cyclohydrolase IB: R2APBS1_1196.
- 7,8-Dihydroneopterin 3'-triphosphate => 6-Pyruvoyltetrahydropterin. 7,8-Dihydroneopterin 3'-triphosphate <=> 6-Pyruvoyltetrahydropterin + Triphosphate (R04286, EC 4.2.3.12). Catalysed by 6-pyruvoyltetrahydropterin/6-carboxytetrahydropterin synthase: R2APBS1_3783.
- 4-Methyl-5-(2-phosphooxyethyl)thiazole + 4-Amino-5-hydroxymethyl-2-methylpyrimidine diphosphate => Thiamin monophosphate. 4-Amino-5-hydroxymethyl-2-methylpyrimidine diphosphate + 4-Methyl-5-(2-phosphooxyethyl)thiazole <=> Diphosphate + Thiamin monophosphate (R03223, EC 2.5.1.3). Catalysed by thiamine-phosphate pyrophosphorylase: R2APBS1_0385.
- Menaquinone => Menaquinol. Menaquinone + H+ + NADH <=> Menaquinol + NAD+ (R02964, EC 1.6.5.2). Catalysed by NAD(P)H dehydrogenase (quinone): R2APBS1_0943.
- NAD+ => NADP+. ATP + NAD+ <=> ADP + NADP+ (R00104, EC 2.7.1.23). Catalysed by NAD+ kinase: R2APBS1_1269.
- Dihydrofolate <=> Folate. Dihydrofolate + NAD+ <=> Folate + NADH + H+ (R02235, EC 1.5.1.3). Catalysed by dihydrofolate reductase: R2APBS1_0903.
- Folate => Tetrahydrofolate. Tetrahydrofolate + 2 NAD+ <=> Folate + 2 NADH + 2 H+ (R00937, EC 1.5.1.3). Catalysed by dihydrofolate reductase: R2APBS1_0903.
- Tetrahydrofolate <=> THF-L-glutamate. ATP + Tetrahydrofolate + L-Glutamate <=> ADP + Orthophosphate + THF-L-glutamate (R00942, EC 6.3.2.17). Catalysed by dihydrofolate synthase / folylpolyglutamate synthase: R2APBS1_1416.
- Folate => Tetrahydrofolate. Tetrahydrofolate + 2 NADP+ <=> Folate + 2 NADPH + 2 H+ (R00940, EC 1.5.1.3). Catalysed by dihydrofolate reductase: R2APBS1_0903.
- Dihydrofolate <=> Folate. Dihydrofolate + NADP+ <=> Folate + NADPH + H+ (R02236, EC 1.5.1.3). Catalysed by dihydrofolate reductase: R2APBS1_0903.
- UDP-glucuronate <=> UDP-D-galacturonate (R01385, EC 5.1.3.6). Catalysed by UDP-glucuronate 4-epimerase: R2APBS1_1046, R2APBS1_2153.
- Enzyme N6-(dihydrolipoyl)lysine <=> Enzyme N6-(lipoyl)lysine. Enzyme N6-(dihydrolipoyl)lysine + NAD+ <=> Enzyme N6-(lipoyl)lysine + NADH + H+ (R07618, EC 1.8.1.4). Catalysed by dihydrolipoyl dehydrogenase: R2APBS1_1493, R2APBS1_3454.
- L-Methionine => S-Adenosyl-L-methionine. Orthophosphate + Diphosphate + S-Adenosyl-L-methionine <=> ATP + L-Methionine + H2O (R00177, EC 2.5.1.6). Catalysed by S-adenosylmethionine synthetase: R2APBS1_3289.
- Nicotinamide => Nicotinate. Nicotinamide + H2O <=> Nicotinate + Ammonia (R01268, EC 3.5.1.19). Catalysed by nicotinamidase/pyrazinamidase: R2APBS1_0471.
- Nicotinate => Nicotinate D-ribonucleotide. Nicotinate D-ribonucleotide + Diphosphate + ADP + Orthophosphate <=> Nicotinate + 5-Phospho-alpha-D-ribose 1-diphosphate + ATP + H2O + H+ (R01724, EC 6.3.4.21). Catalysed by nicotinate phosphoribosyltransferase: R2APBS1_2677.
- Cob(I)alamin => Cobamide coenzyme. ATP + Cob(I)alamin <=> Triphosphate + Cobamide coenzyme (R01492, EC 2.5.1.17). Catalysed by cob(I)alamin adenosyltransferase: R2APBS1_3251.
- Biopterin => Tetrahydrobiopterin. Tetrahydrobiopterin + 2 NADP+ <=> Biopterin + 2 NADPH + 2 H+ (R01812, EC 1.5.1.33). Catalysed by pteridine reductase: R2APBS1_0232.
- 3-(4-Hydroxyphenyl)pyruvate => Homogentisate. 3-(4-Hydroxyphenyl)pyruvate + Oxygen <=> Homogentisate + CO2 (R02521, EC 1.13.11.27). Catalysed by 4-hydroxyphenylpyruvate dioxygenase: R2APBS1_0536.
- Octanoic acid => [Lipoyl-carrier protein E2]-N6-octanoyl-L-lysine. ATP + Octanoic acid + Lipoyl-carrier protein E2 <=> [Lipoyl-carrier protein E2]-N6-octanoyl-L-lysine + AMP + Diphosphate (R12429, EC 6.3.1.20). Catalysed by lipoate---protein ligase: R2APBS1_2764.
- Biopterin => 7,8-Dihydrobiopterin. 7,8-Dihydrobiopterin + NADP+ <=> Biopterin + NADPH + H+ (R12644, EC 1.5.1.33). Catalysed by pteridine reductase: R2APBS1_0232.
- 7,8-Dihydrobiopterin => Tetrahydrobiopterin. Tetrahydrobiopterin + NADP+ <=> 7,8-Dihydrobiopterin + NADPH + H+ (R11765, EC 1.5.1.3, 1.5.1.33). Catalysed by dihydrofolate reductase: R2APBS1_0903; pteridine reductase: R2APBS1_0232.
- THF-polyglutamate <=> THF-polyglutamate. ATP + THF-polyglutamate(n) + L-Glutamate <=> ADP + Orthophosphate + THF-polyglutamate(n+1) (R04241, EC 6.3.2.17). Catalysed by dihydrofolate synthase / folylpolyglutamate synthase: R2APBS1_1416.

Modules complete in this genome:
- Riboflavin biosynthesis, plants and bacteria, GTP => riboflavin/FMN/FAD (M00125)
- Tetrahydrofolate biosynthesis, GTP => THF (M00126)
- Adenine ribonucleotide biosynthesis, IMP => ADP,ATP (M00049)
- Pyrimidine ribonucleotide biosynthesis, UMP => UDP/UTP,CDP/CTP (M00052)
- NAD biosynthesis, aspartate => quinolinate => NAD (M00115)
- Glutathione biosynthesis, glutamate => glutathione (M00118)
- Pantothenate biosynthesis, valine/L-aspartate => pantothenate (M00119)
- Coenzyme A biosynthesis, pantothenate => CoA (M00120)
- Heme biosynthesis, plants and bacteria, glutamate => heme (M00121)
- Biotin biosynthesis, pimeloyl-ACP/CoA => biotin (M00123)
- Siroheme biosynthesis, glutamyl-tRNA => siroheme (M00846)
- Lipoic acid biosynthesis, plants and bacteria, octanoyl-ACP => dihydrolipoyl-E2/H (M00881)
